Fructose Metabolism (SMP0442905)

Organism: Prevotella pallens ATCC 700821
Category: Metabolite Pathway / Metabolic
Propagated by homology from SMP0000930

Summary
Fructose metabolism begins with the transport of Beta-D-fructofuranose through a fructose PTS permease, resulting in a Beta-D-fructofuranose 1-phosphate. This compound is phosphorylated by an ATP driven 1-phosphofructokinase resulting in a fructose 1,6-biphosphate. This compound can either react with a fructose bisphosphate aldolase class 1 resulting in D-glyceraldehyde 3-phosphate and a dihydroxyacetone phosphate or through a fructose biphosphate aldolase class 2 resulting in a D-glyceraldehyde 3-phosphate. This compound can then either react in a reversible triosephosphate isomerase resulting in a dihydroxyacetone phosphate or react with a phosphate through a NAD dependent Glyceraldehyde 3-phosphate dehydrogenase resulting in a glyceric acid 1,3-biphosphate. This compound is desphosphorylated by a phosphoglycerate kinase resulting in a 3-phosphoglyceric acid.This compound in turn can either react with a 2,3-bisphosphoglycerate-independent phosphoglycerate mutase or a 2,3-bisphosphoglycerate-independent phosphoglycerate mutase resulting in a 2-phospho-D-glyceric acid. This compound interacts with an enolase resulting in a phosphoenolpyruvic acid and water. Phosphoenolpyruvic acid can react either through a AMP driven phosphoenoylpyruvate synthase or a ADP driven pyruvate kinase protein complex resulting in a pyruvic acid. Pyruvic acid reacts with CoA through a NAD driven pyruvate dehydrogenase complex resulting in a carbon dioxide and a Acetyl-CoA which gets incorporated into the TCA cycle pathway.